Sulfur metabolism in an organism or community that the file does not name
Subsystem of 1496.3073.PATRIC.KEGGprot.bhi (csbl/cdifficile_diet_interactions), a genome-scale metabolic model of an organism or community that the file does not name. It holds 4 reactions and 5 genes.
The model file names no subsystems; reactions are grouped by the subsystem or pathway that their identifiers have in BiGG, VMH, KEGG or MetaCyc, so a group may be only a fragment of its pathway.
Identifiers like cdf:CD630_15350 are KEGG genes, often of other species, which seem to stand in for this genome's matching genes.

1. thiosulfate:cyanide sulfurtranserase, EC 2.8.1.1
   HCN + H2S2O3 <-> Thiocyanate + H+ + Sulfite  (cytosol)
   Genes: cdf:CD630_15350

2. alkanesulfonate, reduced-FMN:oxygen oxidoreductase, EC 1.14.14.5
   Alkanesulfonate + O2 + FMNH2 <-> H2O + FMN + Sulfite + RCHO  (cytosol)
   Genes: pam:PANA_1376

3. dimethyl sulfide:menaquinone oxidoreductase, EC 1.8.5.3
   Methyl sulfide + H2O + mql7 <-> DMSO + Menaquinol  (cytosol)
   Genes: vfi:VF_A0081

4. 3'-Phospho-5'-Adenylyl Sulfate 3'-Phosphohydrolase, EC 3.1.3.7
   H2O + 3-phosphoadenylylsulfate -> Phosphate + APS  (cytosol)
   Genes: oho:Oweho_1258 or pdf:CD630DERM_13110